Arginine and proline metabolism in Gardnerella vaginalis
Subsystem of 2702.157 (emmamglass/bacterialvaginosis_interactions), a genome-scale metabolic model of Gardnerella vaginalis. It holds 13 reactions and 10 genes.
The model file names no subsystems; reactions are grouped by the subsystem or pathway that their identifiers have in BiGG, VMH, KEGG or MetaCyc, so a group may be only a fragment of its pathway.
The model names genes by KEGG entries, such as vei:Veis_0353. These are probably homologs, not this organism's own genes.

1. 4-Guanidinobutanamide amidohydrolase, EC 3.5.1.4
   4-Guanidinobutanamide + H2O → 4-Guanidinobutanoate + NH3  (cytosol)
   Genes: vei:Veis_0353 or lagg:B0E33_10030

2. L-erythro-4-Hydroxyglutamate:2-oxoglutarate aminotransferase, EC 2.6.1.1, 2.6.1.23
   2-Oxoglutarate + (2S,4R)-2-amino-4-hydroxypentanedioate ⇌ (2R)-2-hydroxy-4-oxopentanedioate + L-Glutamate  (cytosol)
   Genes: gva:HMPREF0424_1220

3. ATP-L-glutamate 5-phosphotransferase, EC 2.7.2.11
   ATP + L-Glutamate ⇌ L-Glutamyl 5-phosphate + ADP  (cytosol)
   Genes: gva:HMPREF0424_1221

4. Glutamate-5-Semialdehyde Dehydrogenase, Glyoxysome, EC 1.2.1.41
   NADPH + H+ + L-Glutamyl 5-phosphate → L-Glutamate5-semialdehyde + NADP + Phosphate  (cytosol)
   Genes: gva:HMPREF0424_1018

5. L-Ornithine:2-oxo-acid aminotransferase, EC 2.6.1.13
   2-Oxoglutarate + Ornithine ⇌ L-Glutamate + L-Glutamate5-semialdehyde  (cytosol)

6. HPROa, EC 1.5.1.2
   trans-4-Hydroxy-L-proline + NAD ⇌ 3-Hydroxy-L-1-pyrroline-5-carboxylate + NADH + 2 H+  (cytosol)
   Genes: gva:HMPREF0424_0647

7. L-hydroxyproline dehydrogenase (NADP), EC 1.5.1.2
   NADP + trans-4-Hydroxy-L-proline ⇌ NADPH + 2 H+ + 3-Hydroxy-L-1-pyrroline-5-carboxylate  (cytosol)
   Genes: gva:HMPREF0424_0647

8. L-Ornithine Ammonia-Lyase (Cyclizing; L-Proline-Forming), EC 4.3.1.12
   Ornithine → L-Proline + NH3  (cytosol)
   Genes: car:cauri_1343

9. 1-pyrroline-5-carboxylate reductase, EC 1.5.1.2
   L-Proline + NADP ⇌ 1-Pyrroline-5-carboxylate + NADPH + 2 H+  (cytosol)
   Genes: gva:HMPREF0424_0647

10. 1-pyrroline-5-carboxylate reductase, EC 1.5.1.2
   NAD + L-Proline ⇌ NADH + 2 H+ + 1-Pyrroline-5-carboxylate  (cytosol)
   Genes: gva:HMPREF0424_0647

11. Proline Racemase, EC 5.1.1.4
   L-Proline → D-Proline  (cytosol)
   Genes: hdi:HDIA_0807

12. Acetyl-Coa:Putrescine N-Acetyltransferase, EC 2.3.1.57
   Putrescine + Acetyl-CoA → N-Acetylputrescine + CoA + H+  (cytosol)
   Genes: vmi:AL543_00640

13. rxn05124, EC 1.4.3.-, 1.4.3.M3
   gamma-L-Glutamylputrescine + H2O + O2 → gamma-glutamyl-gamma-butyraldehyde + H2O2 + NH3  (cytosol)
   Genes: bac:BamMC406_5161